A KEGG organism pathway
Organism: Rhodococcus erythropolis PR4 (Prokaryotes > Bacteria > Actinomycetota > Rhodococcus)
Derived from the reference map by orthology, which does not show that the pathway is active here.

[Reaction sequence 1]
(1) alpha-D-Glucose => alpha-D-Glucose 6-phosphate. ATP + alpha-D-Glucose <=> ADP + alpha-D-Glucose 6-phosphate (R01786, EC 2.7.1.2). Catalysed by glucokinase: RER_09480, RER_11050, glk (RER_35810). Alternatively: Polyphosphate + alpha-D-Glucose <=> Polyphosphate + alpha-D-Glucose 6-phosphate (R02189, EC 2.7.1.63). Catalysed by polyphosphate glucokinase: ppgK (RER_28170).
(2) alpha-D-Glucose 6-phosphate <=> D-Fructose 6-phosphate (R13199, EC 5.3.1.9). Catalysed by glucose-6-phosphate isomerase: pgi (RER_44350).
(3) D-Fructose 6-phosphate => D-Fructose 1,6-bisphosphate. ATP + D-Fructose 6-phosphate <=> ADP + D-Fructose 1,6-bisphosphate (R00756, EC 2.7.1.11). Catalysed by 6-phosphofructokinase 2: RER_33980; ATP-dependent phosphofructokinase / diphosphate-dependent phosphofructokinase: RER_23890.
(4) D-Fructose 1,6-bisphosphate <=> Glycerone phosphate + D-Glyceraldehyde 3-phosphate (R01068, EC 4.1.2.13). Catalysed by fructose-bisphosphate aldolase, class II: fba (RER_14120).
(5) Glycerone phosphate <=> D-Glyceraldehyde 3-phosphate. D-Glyceraldehyde 3-phosphate <=> Glycerone phosphate (R01015, EC 5.3.1.1). Catalysed by triosephosphate isomerase (TIM): tpiA (RER_30310).
(6) D-Glyceraldehyde 3-phosphate <=> 3-Phospho-D-glyceroyl phosphate. D-Glyceraldehyde 3-phosphate + Orthophosphate + NAD+ <=> 3-Phospho-D-glyceroyl phosphate + NADH + H+ (R01061, EC 1.2.1.12). Catalysed by glyceraldehyde 3-phosphate dehydrogenase (phosphorylating): gap (RER_30290).
(7) 3-Phospho-D-glyceroyl phosphate <=> 3-Phospho-D-glycerate. ATP + 3-Phospho-D-glycerate <=> ADP + 3-Phospho-D-glyceroyl phosphate (R01512, EC 2.7.2.3). Catalysed by phosphoglycerate kinase: pgk (RER_30300).
(8) 3-Phospho-D-glycerate <=> 2-Phospho-D-glycerate. 2-Phospho-D-glycerate <=> 3-Phospho-D-glycerate (R01518, EC 5.4.2.11, 5.4.2.12). Catalysed by 2,3-bisphosphoglycerate-dependent phosphoglycerate mutase: gpm (RER_08400), gpm (RER_16200); 2,3-bisphosphoglycerate-independent phosphoglycerate mutase: RER_23170.
(9) 2-Phospho-D-glycerate <=> Phosphoenolpyruvate. 2-Phospho-D-glycerate <=> Phosphoenolpyruvate + H2O (R00658, EC 4.2.1.11). Catalysed by enolase 1/2/3: eno (RER_42830).
(10) Phosphoenolpyruvate => Pyruvate. ATP + Pyruvate <=> ADP + Phosphoenolpyruvate (R00200, EC 2.7.1.40). Catalysed by pyruvate kinase: pyk (RER_33460).

[Reaction sequence 2]
(1) Oxaloacetate => Phosphoenolpyruvate. GTP + Oxaloacetate <=> GDP + Phosphoenolpyruvate + CO2 (R00431, EC 4.1.1.32). Catalysed by phosphoenolpyruvate carboxykinase (GTP): pckG (RER_10900). Alternatively: ITP + Oxaloacetate <=> IDP + Phosphoenolpyruvate + CO2 (R00726, EC 4.1.1.32). Catalysed by phosphoenolpyruvate carboxykinase (GTP): pckG.
(2) Phosphoenolpyruvate <=> 2-Phospho-D-glycerate. Reaction R00658 (eno), as in step 9 of reaction sequence 1.
(3) 2-Phospho-D-glycerate <=> 3-Phospho-D-glycerate. Reaction R01518 (gpm, RER_23170), as in step 8 of reaction sequence 1.
(4) 3-Phospho-D-glycerate <=> 3-Phospho-D-glyceroyl phosphate. Reaction R01512 (pgk), as in step 7 of reaction sequence 1.
(5) 3-Phospho-D-glyceroyl phosphate <=> D-Glyceraldehyde 3-phosphate. Reaction R01061 (gap), as in step 6 of reaction sequence 1.
(6) D-Glyceraldehyde 3-phosphate <=> Glycerone phosphate. Reaction R01015 (tpiA), as in step 5 of reaction sequence 1.
(7) Glycerone phosphate + D-Glyceraldehyde 3-phosphate <=> D-Fructose 1,6-bisphosphate. Reaction R01068 (fba), as in step 4 of reaction sequence 1.
(8) D-Fructose 1,6-bisphosphate => D-Fructose 6-phosphate. D-Fructose 1,6-bisphosphate + H2O <=> D-Fructose 6-phosphate + Orthophosphate (R00762, EC 3.1.3.11). Catalysed by fructose-1,6-bisphosphatase II: fbp (RER_42390).

[Reaction sequence 3]
(1) Pyruvate + Thiamin diphosphate => 2-(alpha-Hydroxyethyl)thiamine diphosphate. Pyruvate + Thiamin diphosphate <=> 2-(alpha-Hydroxyethyl)thiamine diphosphate + CO2 (R00014, EC 1.2.4.1). Catalysed by pyruvate dehydrogenase E1 component: RER_00600, aceE (RER_36700).
(2) 2-(alpha-Hydroxyethyl)thiamine diphosphate + Enzyme N6-(lipoyl)lysine <=> [Dihydrolipoyllysine-residue acetyltransferase] S-acetyldihydrolipoyllysine + Thiamin diphosphate (R03270, EC 1.2.4.1). Catalysed by pyruvate dehydrogenase E1 component: RER_00600, aceE.
(3) [Dihydrolipoyllysine-residue acetyltransferase] S-acetyldihydrolipoyllysine <=> Acetyl-CoA + Enzyme N6-(dihydrolipoyl)lysine. Acetyl-CoA + Enzyme N6-(dihydrolipoyl)lysine <=> CoA + [Dihydrolipoyllysine-residue acetyltransferase] S-acetyldihydrolipoyllysine (R02569, EC 2.3.1.12). Catalysed by pyruvate dehydrogenase E2 component (dihydrolipoyllysine-residue acetyltransferase): RER_36170, acoC (RER_45950).
  Alternative to steps 1-3: Pyruvate => Acetyl-CoA. Pyruvate + CoA + NAD+ <=> Acetyl-CoA + CO2 + NADH + H+ (R00209, EC 1.2.1.104). Catalysed by pyruvate dehydrogenase E1 component: RER_00600, aceE; dihydrolipoyl dehydrogenase: lpd (RER_15390), lpd (RER_45940), lpd (RER_59830); pyruvate dehydrogenase E2 component (dihydrolipoyllysine-residue acetyltransferase): RER_36170, acoC.
(4) Enzyme N6-(dihydrolipoyl)lysine <=> Enzyme N6-(lipoyl)lysine. Enzyme N6-(dihydrolipoyl)lysine + NAD+ <=> Enzyme N6-(lipoyl)lysine + NADH + H+ (R07618, EC 1.8.1.4). Catalysed by dihydrolipoyl dehydrogenase: lpd.

[Further reactions]
  alpha-D-Glucose <=> beta-D-Glucose (R01602, EC 5.1.3.3). Catalysed by aldose 1-epimerase: RER_46130.
  beta-D-Glucose => beta-D-Glucose 6-phosphate. ATP + beta-D-Glucose <=> ADP + beta-D-Glucose 6-phosphate (R01600, EC 2.7.1.2). Catalysed by glucokinase: RER_09480, RER_11050, glk.
  beta-D-Glucose => beta-D-Glucose 6-phosphate. Polyphosphate + beta-D-Glucose <=> Polyphosphate + beta-D-Glucose 6-phosphate (R02187, EC 2.7.1.63). Catalysed by polyphosphate glucokinase: ppgK.
  alpha-D-Glucose 6-phosphate <=> beta-D-Glucose 6-phosphate (R02739, EC 5.3.1.9). Catalysed by glucose-6-phosphate isomerase: pgi.
  alpha-D-Glucose 6-phosphate <=> beta-D-Fructose 6-phosphate (R02740, EC 5.3.1.9). Catalysed by glucose-6-phosphate isomerase: pgi.
  D-Fructose 6-phosphate <=> D-Fructose 1,6-bisphosphate. Diphosphate + D-Fructose 6-phosphate <=> Orthophosphate + D-Fructose 1,6-bisphosphate (R00764, EC 2.7.1.90). Catalysed by ATP-dependent phosphofructokinase / diphosphate-dependent phosphofructokinase: RER_23890.
  Pyruvate <=> Phosphoenolpyruvate. ATP + Pyruvate + H2O <=> AMP + Phosphoenolpyruvate + Orthophosphate (R00199, EC 2.7.9.2). Catalysed by pyruvate, water dikinase: ppsA (RER_33970).
  Pyruvate <=> Phosphoenolpyruvate. ATP + Pyruvate + Orthophosphate <=> AMP + Phosphoenolpyruvate + Diphosphate (R00206, EC 2.7.9.1). Catalysed by pyruvate, orthophosphate dikinase: RER_08030.
  Acetate => Acetyl-CoA. ATP + Acetate + CoA <=> AMP + Diphosphate + Acetyl-CoA (R00235, EC 6.2.1.1). Catalysed by acetyl-CoA synthetase: acs (RER_04960), RER_25580, RER_57420.
  Acetaldehyde <=> Acetate. Acetaldehyde + NAD+ + H2O <=> Acetate + NADH + H+ (R00710, EC 1.2.1.3). Catalysed by aldehyde dehydrogenase (NAD+): RER_05180, RER_07880, RER_08320, RER_08350, RER_11020, RER_33820, RER_49300, RER_57290, RER_pREL1-02580.
  Acetaldehyde <=> Acetate. Acetaldehyde + NADP+ + H2O <=> Acetate + NADPH + H+ (R00711, EC 1.2.1.-). Catalysed by aldehyde dehydrogenase: RER_18100.
  (S)-Lactate <=> Pyruvate. (S)-Lactate + NAD+ <=> Pyruvate + NADH + H+ (R00703, EC 1.1.1.27). Catalysed by L-lactate dehydrogenase: ldh (RER_42180).
  Ethanol <=> Acetaldehyde. Ethanol + NADP+ <=> Acetaldehyde + NADPH + H+ (R00746, EC 1.1.1.2). Catalysed by alcohol dehydrogenase (NADP+): RER_08360, RER_15770.
  Ethanol <=> Acetaldehyde. Ethanol + NAD+ <=> Acetaldehyde + NADH + H+ (R00754, EC 1.1.1.1). Catalysed by S-(hydroxymethyl)glutathione dehydrogenase / alcohol dehydrogenase: RER_36780; alcohol dehydrogenase, propanol-preferring: adh (RER_23910), RER_34240, RER_56820.
  D-Glucose 1-phosphate => alpha-D-Glucose. D-Glucose 1-phosphate + H2O <=> alpha-D-Glucose + Orthophosphate (R00947, EC 3.1.3.10). Catalysed by glucose-1-phosphatase: RER_36960.
  D-Glucose 1-phosphate <=> alpha-D-Glucose 6-phosphate (R00959, EC 5.4.2.2). Catalysed by phosphoglucomutase: pgm (RER_23280).
  D-Glucose => alpha-D-Glucose 6-phosphate. Protein N(pi)-phospho-L-histidine + D-Glucose <=> Protein histidine + alpha-D-Glucose 6-phosphate (R02738, EC 2.7.1.199). Catalysed by sugar PTS system EIIA component: RER_39630.
  Salicin => Salicin 6-phosphate. Protein N(pi)-phospho-L-histidine + Salicin <=> Protein histidine + Salicin 6-phosphate (R04394, EC 2.7.1.-). Catalysed by sugar PTS system EIIA component: RER_39630.
  Arbutin => Arbutin 6-phosphate. Protein N(pi)-phospho-L-histidine + Arbutin <=> Protein histidine + Arbutin 6-phosphate (R05132, EC 2.7.1.-). Catalysed by sugar PTS system EIIA component: RER_39630.

This pathway is Glycolysis / Gluconeogenesis - Rhodococcus erythropolis PR4.
KEGG pathway rer00010
Class: Metabolism > Carbohydrate metabolism

[Modules complete in this genome]
  Glycolysis, core module involving three-carbon compounds (M00002)
  Gluconeogenesis, oxaloacetate => fructose-6P (M00003)
  Glycolysis (Embden-Meyerhof pathway), glucose => pyruvate (M00001)
  Pyruvate oxidation, pyruvate => acetyl-CoA (M00307)
